SRR9274948.asm1 (Gibbons-Lab/2021_microbiome_course_data): Redox Metabolism
Organism: an organism or community that the file does not name
5 reactions and 6 genes.
The model file names no subsystems; reactions are grouped by the subsystem or pathway that their identifiers have in BiGG, VMH, KEGG or MetaCyc, so a group may be only a fragment of its pathway.

1. Aldehyde dehydrogenase  formaldehyde  NAD, EC 1.2.1.46
   Formaldehyde + H2O + NAD+ -> Formate + 2 H+ + NADH  (cytosol)
   Genes: k141_40_31 or k141_40_66 or k141_47_55 or k141_63_57

2. FORMCOAL
   ATP + CoA + Formate <-> AMP + Formyl-CoA(4-) + Diphosphate  (cytosol)

3. Formyl coa hydrolase, EC 3.1.2.10
   Formyl-CoA(4-) + H2O -> CoA + Formate + H+  (cytosol)
   Genes: k141_47_166

4. CMCBTFL
   Carboxymycobactin T (R=8 carbon, final carbon is carboxyl group) [cytosol] + Iron (Fe3+) [extracellular space] -> Iron(III) chelated carboxymycobactin T (R=8 carbon, final carbon is carboxyl group) [cytosol]
   Genes: k141_56_23

5. CMCBTFU
   Iron(III) chelated carboxymycobactin T (R=8 carbon, final carbon is carboxyl group) -> Carboxymycobactin T (R=8 carbon, final carbon is carboxyl group) + Iron (Fe3+) + H+  (cytosol)
   Genes: k141_56_23

Genes: k141_40_31, k141_40_66, k141_47_55, k141_63_57, k141_56_23, k141_47_166